One subsystem of GCF_022693625.1 (pascalaldo/bigg_models_data), a genome-scale metabolic model of an organism or community that the file does not name: 17 reactions and 15 genes.
The model file names no subsystems; reactions are grouped by the subsystem or pathway that their identifiers have in BiGG, VMH, KEGG or MetaCyc, so a group may be only a fragment of its pathway.

1. Dihydroxy-acid dehydratase (2,3-dihydroxy-3-methylbutanoate), EC 4.2.1.9
   (R)-2,3-Dihydroxy-3-methylbutanoate => 3-Methyl-2-oxobutanoate + H2O  (cytosol)
   Genes: CLOINNGCF_022693625_10120

2. 2-isopropylmalate synthase, EC 2.3.3.13
   3-Methyl-2-oxobutanoate + Acetyl-CoA + H2O => 3-Carboxy-3-hydroxy-4-methylpentanoate + CoA + H+  (cytosol)
   Genes: CLOINNGCF_022693625_17270

3. 2-isopropylmalate hydratase, EC 4.2.1.33
   2-Isopropylmaleate + H2O <=> 3-Carboxy-3-hydroxy-4-methylpentanoate  (cytosol)
   Genes: CLOINNGCF_022693625_17275 and CLOINNGCF_022693625_17280

4. Valine transaminase, EC 2.6.1.42, 2.6.1.6
   2-Oxoglutarate + L-Valine <=> 3-Methyl-2-oxobutanoate + L-Glutamate  (cytosol)
   Genes: CLOINNGCF_022693625_00815

5. Valine-pyruvate aminotransferase, EC 2.6.1.66
   3-Methyl-2-oxobutanoate + L-Alanine <=> Pyruvate + L-Valine  (cytosol)
   Genes: CLOINNGCF_022693625_10060

6. 2-aceto-2-hydroxybutanoate synthase, EC 2.2.1.6
   2-Oxobutanoate + H+ + Pyruvate => (S)-2-Aceto-2-hydroxybutanoate + CO2  (cytosol)
   Genes: CLOINNGCF_022693625_10135 or CLOINNGCF_022693625_19990 or CLOINNGCF_022693625_19995 or (CLOINNGCF_022693625_10135 and CLOINNGCF_022693625_19995) or (CLOINNGCF_022693625_19990 and CLOINNGCF_022693625_19995)

7. Ketol-acid reductoisomerase (2-Acetolactate), EC 1.1.1.86
   (S)-2-Aceto-2-hydroxybutanoate + H+ + NADPH <=> (R)-2,3-Dihydroxy-3-methylpentanoate + NADP+  (cytosol)
   Genes: CLOINNGCF_022693625_10125

8. Dihydroxy-acid dehydratase (2,3-dihydroxy-3-methylpentanoate), EC 4.2.1.9
   (R)-2,3-Dihydroxy-3-methylpentanoate => (S)-3-Methyl-2-oxopentanoate + H2O  (cytosol)
   Genes: CLOINNGCF_022693625_10120

9. Isoleucine transaminase, EC 2.6.1.42
   2-Oxoglutarate + L-Isoleucine <=> (S)-3-Methyl-2-oxopentanoate + L-Glutamate  (cytosol)
   Genes: CLOINNGCF_022693625_00815

10. Leucine transaminase, EC 2.6.1.42, 2.6.1.6, 2.6.1.67
   2-Oxoglutarate + L-Leucine <=> 4-Methyl-2-oxopentanoate + L-Glutamate  (cytosol)
   Genes: CLOINNGCF_022693625_00815

11. Acetolactate synthase, EC 2.2.1.6
   H+ + 2 Pyruvate => (S)-2-Acetolactate + CO2  (cytosol)
   Genes: CLOINNGCF_022693625_10135 or CLOINNGCF_022693625_19990 or CLOINNGCF_022693625_19995 or (CLOINNGCF_022693625_19990 and CLOINNGCF_022693625_19995)

12. Ketol-acid reductoisomerase (2,3-dihydroxy-3-methylbutanoate), EC 1.1.1.383, 1.1.1.86
   (R)-2,3-Dihydroxy-3-methylbutanoate + NADP+ <=> (S)-2-Acetolactate + H+ + NADPH  (cytosol)
   Genes: CLOINNGCF_022693625_10125

13. 3-isopropylmalate dehydrogenase, EC 1.1.1.85
   3-Carboxy-2-hydroxy-4-methylpentanoate + NAD+ => 3-Carboxy-4-methyl-2-oxopentanoate + H+ + NADH  (cytosol)
   Genes: CLOINNGCF_022693625_08350 or CLOINNGCF_022693625_17285

14. 2-Oxo-4-methyl-3-carboxypentanoate decarboxylation, EC 1.1.1.85
   3-Carboxy-4-methyl-2-oxopentanoate + H+ => 4-Methyl-2-oxopentanoate + CO2  (cytosol)
   Genes: CLOINNGCF_022693625_08350 or CLOINNGCF_022693625_17285 (can also be spontaneous)

15. 3-isopropylmalate dehydratase, EC 4.2.1.33
   3-Carboxy-2-hydroxy-4-methylpentanoate <=> 2-Isopropylmaleate + H2O  (cytosol)
   Genes: CLOINNGCF_022693625_17275 and CLOINNGCF_022693625_17280

16. MB2CFO
   FAD + 2-methylbutanoyl-CoA => Trans-2-Methylbut-2-enoyl-CoA + FADH2 + 4 H+  (cytosol)
   Genes: CLOINNGCF_022693625_14010

17. L-threonine deaminase, EC 4.3.1.19
   L-Threonine => 2-Oxobutanoate + Ammonium  (cytosol)
   Genes: CLOINNGCF_022693625_10140 or CLOINNGCF_022693625_11590

Genes: CLOINNGCF_022693625_10135, CLOINNGCF_022693625_19990, CLOINNGCF_022693625_19995, CLOINNGCF_022693625_10120, CLOINNGCF_022693625_00815, CLOINNGCF_022693625_08350, CLOINNGCF_022693625_17285, CLOINNGCF_022693625_17275, CLOINNGCF_022693625_17280, CLOINNGCF_022693625_17270, CLOINNGCF_022693625_10125, CLOINNGCF_022693625_14010, CLOINNGCF_022693625_10140, CLOINNGCF_022693625_11590, CLOINNGCF_022693625_10060

Subsystem: Valine, leucine, and isoleucine metabolism